CoA synthesis in Streptococcus sanguinis SK408
Subsystem of AGORA2 Streptococcus sanguinis SK408, a genome-scale metabolic model of Streptococcus sanguinis SK408, version 2.01. It holds 10 reactions and 13 genes.

reaction | equation | compartment | EC | gene rule | PMID
2DHPL: 2 dehydropantoate formaldehyde lyase 3 methyl 2 oxobutanoate forming | 2-Dehydropantoate <=> 3-methyl-2-oxobutanoate + formaldehyde | cytosol | - | WP_002917936.1 or HMPREF9391_RS02985 | -
ACPS1: acyl-carrier protein synthase | apoprotein + CoA => acyl carrier protein + H+ + adenosine 3,5-bismonophosphate(4-) | cytosol | 2.7.8.7 | HMPREF9391_RS05285 or (HMPREF9391_RS07585 or WP_002917350.1) | -
DPRr: 2 dehydropantoate 2 reductase | 2-Dehydropantoate + H+ + NADPH <=> NADP+ + (R)-Pantoate | cytosol | 1.1.1.169 | HMPREF9391_RS04660 or WP_002893657.1 | -
PNTK: Pantothenate Kinase | ATP + (R)-Pantothenate => D-4-Phosphopantothenate + ADP + H+ | cytosol | 2.7.1.33 | 888818.3.817_8.peg | -
PPNCL3: Phosphopantothenate-Cysteine Ligase | D-4-Phosphopantothenate + ATP + L-cysteine => N-((R)-4-Phosphopantothenoyl)-L-cysteine + AMP + H+ + Diphosphate | cytosol | 6.3.2.-, 6.3.2.5 | HMPREF9391_RS08525 | -
PPCDC: Phosphopantothenoylcysteine Decarboxylase | N-((R)-4-Phosphopantothenoyl)-L-cysteine + H+ => CO2 + Pantetheine 4-phosphate | cytosol | 4.1.1.36 | 888818.3.599.peg | -
PTPAT: Phosphopantetheine Adenylyltransferase (Ec 2.7.7.3) | ATP + H+ + Pantetheine 4-phosphate => Dephospho-CoA + Diphosphate | cytosol | - | 888818.3.1201_15.peg | -
DPCOAK: Dephospho Coenzyme A Kinase | ATP + Dephospho-CoA => ADP + CoA + H+ | cytosol | 2.7.1.24 | 888818.3.194_12.peg | -
r0578: ATP:Pantothenate 4-Phosphotransferase | ATP + pantetheine <=> ADP + H+ + Pantetheine 4-phosphate | cytosol | 2.7.1.33 | 888818.3.817_8.peg | -
r0671: (R)-4-Phosphopantothenate:L-Cysteine Ligase Ec:6.3.2.5 | D-4-Phosphopantothenate + CTP + L-cysteine => N-((R)-4-Phosphopantothenoyl)-L-cysteine + CMP + H+ + Diphosphate | cytosol | 6.3.2.5 | 888818.3.600.peg | -

Genes: WP_002917936.1, HMPREF9391_RS02985, HMPREF9391_RS05285, HMPREF9391_RS07585, WP_002917350.1, 888818.3.194_12.peg, HMPREF9391_RS04660, WP_002893657.1, 888818.3.817_8.peg, 888818.3.599.peg, HMPREF9391_RS08525, 888818.3.1201_15.peg, 888818.3.600.peg